A KEGG organism pathway
Organism: Lacticaseibacillus paracasei Zhang (Prokaryotes > Bacteria > Bacilli > Lacticaseibacillus)
Genes are placed on KEGG's reference pathway by orthology. The organism may not use every step.

## Reaction sequence 1
(1) L-Aspartate => 4-Phospho-L-aspartate. ATP + L-Aspartate <=> ADP + 4-Phospho-L-aspartate (R00480, EC 2.7.2.4). Catalysed by aspartate kinase: LCAZH_0109, LCAZH_2112.
(2) 4-Phospho-L-aspartate => L-Aspartate 4-semialdehyde. L-Aspartate 4-semialdehyde + Orthophosphate + NADP+ <=> 4-Phospho-L-aspartate + NADPH + H+ (R02291, EC 1.2.1.11). Catalysed by aspartate-semialdehyde dehydrogenase: LCAZH_0111.
(3) L-Aspartate 4-semialdehyde <=> L-Homoserine. L-Homoserine + NAD+ <=> L-Aspartate 4-semialdehyde + NADH + H+ (R01773, EC 1.1.1.3). Catalysed by homoserine dehydrogenase: LCAZH_2111. Alternatively: L-Homoserine + NADP+ <=> L-Aspartate 4-semialdehyde + NADPH + H+ (R01775, EC 1.1.1.3). Catalysed by homoserine dehydrogenase: LCAZH_2111.
(4) L-Homoserine => O-Phospho-L-homoserine. ATP + L-Homoserine <=> ADP + O-Phospho-L-homoserine (R01771, EC 2.7.1.39). Catalysed by homoserine kinase: LCAZH_2109.
(5) O-Phospho-L-homoserine => L-Threonine. O-Phospho-L-homoserine + H2O <=> L-Threonine + Orthophosphate (R01466, EC 4.2.3.1). Catalysed by threonine synthase: LCAZH_2110.

## Further reactions
  Glycine <=> L-Serine. 5,10-Methylenetetrahydrofolate + Glycine + H2O <=> Tetrahydrofolate + L-Serine (R00945, EC 2.1.2.1). Catalysed by glycine hydroxymethyltransferase: LCAZH_1146.
  L-Serine => Pyruvate. L-Serine <=> Pyruvate + Ammonia (R00220, EC 4.3.1.17, 4.3.1.19). Catalysed by L-serine dehydratase: LCAZH_1187, LCAZH_1188; threonine dehydratase: LCAZH_2143.
  Dihydrolipoylprotein => Lipoylprotein. Dihydrolipoylprotein + NAD+ <=> Lipoylprotein + NADH + H+ (R03815, EC 1.8.1.4). Catalysed by dihydrolipoyl dehydrogenase: LCAZH_1302, LCAZH_1434.
  L-Threonine => 2-Oxobutanoate. L-Threonine <=> 2-Oxobutanoate + Ammonia (R00996, EC 4.3.1.19). Catalysed by threonine dehydratase: LCAZH_2143.
  L-Serine => L-Tryptophan. L-Serine + Indoleglycerol phosphate <=> L-Tryptophan + D-Glyceraldehyde 3-phosphate + H2O (R02722, EC 4.2.1.20). Catalysed by tryptophan synthase alpha chain: LCAZH_0084; tryptophan synthase beta chain: LCAZH_0085.
  D-Glycerate => 2-Phospho-D-glycerate. D-Glycerate + ATP <=> 2-Phospho-D-glycerate + ADP (R08572, EC 2.7.1.165). Catalysed by glycerate 2-kinase: LCAZH_0392.
  2-Phospho-D-glycerate <=> 3-Phospho-D-glycerate (R01518, EC 5.4.2.11). Catalysed by 2,3-bisphosphoglycerate-dependent phosphoglycerate mutase: LCAZH_2312, LCAZH_2094, LCAZH_1691.

This pathway is Glycine, serine and threonine metabolism - Lacticaseibacillus paracasei Zhang.
KEGG pathway lcz00260
Class: Metabolism > Amino acid metabolism

Serine is derived from 3-phospho-D-glycerate, an intermediate of glycolysis, and glycine is derived from serine. Threonine is an essential amino acid, which animals cannot synthesize. In bacteria and plants, threonine is derived from aspartate.

## Modules complete in this genome
  Threonine biosynthesis, aspartate => homoserine => threonine (M00018)
